Limonene and pinene degradation in Escherichia coli O7:K1 str. CE10
Subsystem of Path2Models BMID000000142490, a genome-scale metabolic model of Escherichia coli O7:K1 str. CE10. It holds 2 reactions and 2 genes.
The model assigns no subsystems; reactions are grouped by the KEGG pathway of their KEGG reaction, so a group may be only a fragment of its pathway. Arrows are two-way because the pipeline did not curate directions.

reaction | equation | compartment | EC | gene rule | PMID
trans-2-Methyl-5-isopropylhexa-2,5-dienoyl-CoA hydro-lyase | 3-Hydroxy-2,6-dimethyl-5-methylene-heptanoyl-CoA <-> trans-2-Methyl-5-isopropylhexa-2,5-dienoyl-CoA + H2O | intracellular | 4.2.1.17 | CE10_2727 or CE10_4505 | -
cis-2-Methyl-5-isopropylhexa-2,5-dienoyl-CoA hydro-lyase | 3-Hydroxy-2,6-dimethyl-5-methylene-heptanoyl-CoA <-> cis-2-Methyl-5-isopropylhexa-2,5-dienoyl-CoA + H2O | intracellular | 4.2.1.17 | CE10_2727 or CE10_4505 | -